A KEGG organism pathway
Organism: Sulfurospirillum diekertiae ACSTCE (Prokaryotes > Bacteria > Campylobacterota > Sulfurospirillum)
Projected from a reference pathway through KEGG orthologs, so not all of it need apply to this organism.
Only part of this genome's gene assignments is listed here.

## Reaction sequence 1 (genes listed for only part of it)
Step 1: Chorismate => 3-[(1-Carboxyvinyl)oxy]benzoate. Chorismate <=> 3-[(1-Carboxyvinyl)oxy]benzoate + H2O (R10666, EC 4.2.1.151). Catalysed by chorismate dehydratase: FA592_06680.
Step 2: 3-[(1-Carboxyvinyl)oxy]benzoate => 6-Amino-6-deoxyfutalosine. S-Adenosyl-L-methionine + 3-[(1-Carboxyvinyl)oxy]benzoate + H2O <=> 6-Amino-6-deoxyfutalosine + L-Methionine + HCO3- (R10667, EC 2.5.1.120). Catalysed by aminodeoxyfutalosine synthase: mqnE (FA592_03180).
Step 3: 6-Amino-6-deoxyfutalosine => Dehypoxanthine futalosine. 6-Amino-6-deoxyfutalosine + H2O <=> Dehypoxanthine futalosine + Adenine (R10668, EC 3.2.2.30). Catalysed by adenosylhomocysteine/aminodeoxyfutalosine nucleosidase: FA592_10225.
Step 4: Dehypoxanthine futalosine => Cyclic dehypoxanthine futalosine. Reaction R08588.
Step 5: Cyclic dehypoxanthine futalosine => 1,4-Dihydroxy-6-naphthoate. Cyclic dehypoxanthine futalosine <=> 1,4-Dihydroxy-6-naphthoate + Glycerone (R08589, EC 4.1.99.29). Catalysed by 5,8-dihydroxy-2-naphthoate synthase: FA592_06855.

## Further reactions
- 2-Methoxy-6-all-trans-polyprenyl-1,4-benzoquinol => 5-Methoxy-2-methyl-3-(all-trans-polyprenyl)benzene-1,4-diol. S-Adenosyl-L-methionine + 2-Methoxy-6-all-trans-polyprenyl-1,4-benzoquinol <=> S-Adenosyl-L-homocysteine + 5-Methoxy-2-methyl-3-(all-trans-polyprenyl)benzene-1,4-diol (R09737, EC 2.1.1.201). Catalysed by demethylmenaquinone methyltransferase / 2-methoxy-6-polyprenyl-1,4-benzoquinol methylase: ubiE (FA592_08705).
- Demethylmenaquinol => Menaquinol. Demethylmenaquinol + S-Adenosyl-L-methionine <=> Menaquinol + S-Adenosyl-L-homocysteine (R09736, EC 2.1.1.163). Catalysed by demethylmenaquinone methyltransferase / 2-methoxy-6-polyprenyl-1,4-benzoquinol methylase: ubiE.
- 4-Hydroxy-3-polyprenylbenzoate => 2-Polyprenylphenol. 2-Polyprenylphenol + CO2 <=> 4-Hydroxy-3-polyprenylbenzoate (R04985, EC 4.1.1.98). Catalysed by 4-hydroxy-3-polyprenylbenzoate decarboxylase: FA592_00930; flavin prenyltransferase: FA592_00680.
- 2-Polyprenyl-6-methoxy-1,4-benzoquinone + S-Adenosyl-L-methionine <=> 2-Polyprenyl-3-methyl-6-methoxy-1,4-benzoquinone + S-Adenosyl-L-homocysteine (R08774). Catalysed by demethylmenaquinone methyltransferase / 2-methoxy-6-polyprenyl-1,4-benzoquinol methylase: ubiE.

This pathway is Ubiquinone and other terpenoid-quinone biosynthesis - Sulfurospirillum diekertiae ACSTCE.
KEGG pathway sult00130
Class: Metabolism > Metabolism of cofactors and vitamins

Ubiquinone (UQ), also called coenzyme Q, and plastoquinone (PQ) are electron carriers in oxidative phosphorylation and photosynthesis, respectively. The quinoid nucleus of ubiquinone is derived from the shikimate pathway; 4-hydroxybenzoate is directly formed from chorismate in bacteria, while it can be formed from either chorismate or tyrosine in yeast. The following biosynthesis of terpenoid moiety involves reactions of prenylation, decarboxylation, and three hydroxylations alternating with three methylations. The order of these reactions are somewhat different between bacteria and yeast. Phylloquinone (vitamin K1), menaquinone (vitamin K2), and tocopherol (vitamin E) are fat-soluble vitamins. Phylloquinone is a compound present in all photosynthetic plants serving as a cofactor for photosystem I-mediated electron transport. Menaquinone is an obligatory component of the electron-transfer pathway in bacteria.
